A KEGG organism pathway
Organism: Bacillus velezensis AS43.3 (Prokaryotes > Bacteria > Bacilli > Bacillus)
Genes are placed on KEGG's reference pathway by orthology. The organism may not use every step.

[Genes]
secY (B938_00695): preprotein translocase subunit SecY [K03076]
secE (B938_00515): preprotein translocase subunit SecE [K03073]
secG (B938_15840): preprotein translocase subunit SecG [K03075]
B938_12800: bifunctional preprotein translocase subunit SecD/SecF [K12257]
yajC (B938_12825): preprotein translocase subunit YajC [K03210]
B938_11470: OxaA-like protein precursor [K03217]
B938_19540: OxaA-like protein precursor [K03217]
B938_16665: preprotein translocase subunit SecA [K03070; EC 7.4.2.8]
B938_08205: signal recognition particle protein [K03106; EC 3.6.5.4]
B938_08190: signal recognition particle-docking protein FtsY [K03110]
B938_01220: sec-independent protein translocase protein [K03116]
B938_02945: sec-independent protein translocase protein [K03116]
B938_01225: TatCD [K03118]
B938_02950: TatCy [K03118]
B938_05170: type I signal peptidase [K03100; EC 3.4.21.89]
B938_07365: signal peptidase I [K03100; EC 3.4.21.89]
B938_11080: signal peptidase I [K03100; EC 3.4.21.89]
lspA (B938_07930): lipoprotein signal peptidase [K03101; EC 3.4.23.36]
B938_11870: SipW [K13280; EC 3.4.21.89]

This pathway is Protein export - Bacillus velezensis AS43.3.
KEGG pathway bamp03060
Class: Genetic Information Processing > Folding, sorting and degradation
